Cardiolipin Biosynthesis CL(12:0/15:0/18:1(11Z)/27:1(9Z)) (SMP0006104, PW006902)

Organism: Saccharomyces cerevisiae
Category: Metabolite Pathway / Metabolic

Description:
The biosynthesis of cardiolipin (CL) begins in the endoplasmic reticulum. Glycerone phosphate interacts with an NADPH resulting in the release of NADP and glycerol 3-phosphate. Glycerol 3-phosphate reacts with glycerol-3-phosphate O-acyltransferase resulting in the release of 1-acyl-sn-glycerol 3-phosphate (lysophosphatidic acid or LysoPA). The resulting compound reacts with an acyl-CoA via lysophosphatidate acyltransferase, resulting in the release of a phosphatidic acid (PA or 1,2-diacyl-sn-glycerol 3-phosphate). Phosphatidic acid is transported to the mitochondrial outer membrane. Once in, it gets transported into the mitochondrial inner membrane. The phosphatidic acid reacts with cytidine triphosphate through a phosphatidate cytidyltransferase resulting in the release of a CDP-diacylglycerol (CDP-DG). The resulting compound reacts with a glycerol 3-phosphate through a CDP-diacylglycerol-glycerol-3-phosphate 3-phosphatidyltransferase resulting in the release of cytidine monophosphate and phosphatidylglycerophosphate (PGP). PGP reacts with phosphatidylglycerophosphatase GEP4 resulting in the release of phosphatidylglycerol (PG). PG reacts with a CDP-DG through a cardiolipin synthase resulting in the release of CL and cytidine monophosphate. Cardiolipin remodelling begins with the removal of an acyl chain to form 1-monolysocardiolipin (1-MLCL) via the lipase Cld1p. This is followed by the enzyme Taz1p transferring an acyl chain from a phospholipid (e.g. phosphatidylcholine) to reform cardiolipin.

Reactions and transport:
1. Hydrogen Ion + Glycerone phosphate + NADPH => NADP + Glycerol 3-phosphate
2. (2E)-Hexadecenoyl-CoA + Glycerol 3-phosphate => Coenzyme A + 1-palmitoylglycerol 3-phosphate; catalyst: Glycerol-3-phosphate O-acyltransferase (GPT2, SCT1)
3. Palmityl-CoA + 1-palmitoylglycerol 3-phosphate => Coenzyme A + PA(12:0/15:0); catalyst: oleoyl-CoA: lysophosphatidate acyltransferase (LOA1, ALE1, TGL4, SLC1, TGL5)
4. Transport: PA(12:0/15:0) [Mitochondrial Outer Membrane] => PA(12:0/15:0) [Inner Membrane]; transporter: Ups1/Mdm35p heterodimer (UPS1, MDM35)
5. Transport: PA(12:0/15:0) [Endoplasmic Reticulum] => PA(12:0/15:0) [Mitochondrial Outer Membrane]; transporter: ERMES COMPLEX (MMM1, MDM12, MDM10, MDM34)
6. Cytidine triphosphate + Hydrogen Ion + PA(12:0/15:0) => CDP-DG(12:0/15:0) + Pyrophosphate; catalyst: Phosphatidate cytidylyltransferase (CDS1, TAM41); EC 2.7.7.41
7. CDP-DG(12:0/15:0) + Glycerol 3-phosphate => Cytidine monophosphate + PGP(16:0/16:0) + Hydrogen Ion; catalyst: CDP-diacylglycerol--glycerol-3-phosphate 3-phosphatidyltransferase (PGS1); EC 2.7.8.5
8. Water + PGP(16:0/16:0) => PG(16:0/16:0) + Phosphate; catalyst: Phosphatidylglycerophosphatase GEP4, mitochondrial (GEP4); EC 3.1.3.27
9. CDP-DG(18:1(11Z)/27:1(9Z)) + PG(16:0/16:0) => Cytidine monophosphate + Hydrogen Ion + CL(12:0/15:0/18:1(11Z)/27:1(9Z)); catalyst: Cardiolipin synthase (CMP-forming) (CRD1); EC 2.7.8.41
10. CL(12:0/15:0/18:1(11Z)/27:1(9Z)) => CL(12:0/15:0/18:1(11Z)/27:1(9Z)) (the change is not specified)
11. CL(12:0/15:0/18:1(11Z)/27:1(9Z)) => 1-MLCL(0:0/16:0/16:0/16:0); catalyst: lipase Cldp1 (CENPK1137D_3078)
12. 1-MLCL(0:0/16:0/16:0/16:0) => 2-MLCL(16:0/16:0/16:0/0:0)
13. 2-MLCL(16:0/16:0/16:0/0:0) => 2-MLCL(16:0/16:0/16:0/0:0) (the change is not specified)
14. 2-MLCL(16:0/16:0/16:0/0:0) => CL(12:0/15:0/18:1(11Z)/27:1(9Z)); catalyst: transacylase Taz1p (CENPK1137D_1833)

Proteins:
Glycerol-3-phosphate O-acyltransferase 2 (GPT2, P36148); Glycerol-3-phosphate O-acyltransferase 1 (SCT1, P32784); acyl-CoA:lyso-phospholipid acyltransferase (ALE1, Q08548); Probable 1-acyl-sn-glycerol-3-phosphate acyltransferase (SLC1, P33333); Lipase 4 (TGL4, P36165); Lysophosphatidic acid:oleoyl-CoA acyltransferase 1 (LOA1, Q06508); Lipase 5 (TGL5, Q12043); CDP-diacylglycerol--glycerol-3-phosphate 3-phosphatidyltransferase (PGS1, P25578); Phosphatidate cytidylyltransferase, mitochondrial (TAM41, P53230); Phosphatidylglycerophosphatase GEP4, mitochondrial (GEP4, P38812); Protein UPS1, mitochondrial (UPS1, Q05776); Mitochondrial distribution and morphology protein 34 (MDM34, P53083); Phosphatidate cytidylyltransferase (CDS1, P38221); Mitochondrial distribution and morphology protein 35 (MDM35, O60200); Maintenance of mitochondrial morphology protein 1 (MMM1, P41800); Mitochondrial distribution and morphology protein 10 (MDM10, P18409); Mitochondrial distribution and morphology protein 12 (MDM12, Q92328); Cardiolipin synthase (CMP-forming) (CRD1, Q07560); lipase Cldp1 (CENPK1137D_3078, N1P9W4); transacylase Taz1p (CENPK1137D_1833, N1NWI7)

Metabolites:
(2E)-Hexadecenoyl-CoA; 1-MLCL(0:0/16:0/16:0/16:0); 1-palmitoylglycerol 3-phosphate; 2-MLCL(16:0/16:0/16:0/0:0); CDP-DG(12:0/15:0); CDP-DG(18:1(11Z)/27:1(9Z)); CL(12:0/15:0/18:1(11Z)/27:1(9Z)); Coenzyme A; Cytidine monophosphate; Cytidine triphosphate; Glycerol 3-phosphate; Glycerone phosphate; Hydrogen Ion; NADP; NADPH; PA(12:0/15:0); PG(16:0/16:0); PGP(16:0/16:0); Palmityl-CoA; Phosphate; Pyrophosphate; Water

References:
PMID 8196651, PMID 7961476, PMID 15210723, PMID 7476212, PMID 8789261, PMID 9169874, PMID 11544256, PMID 8196765, PMID 24374639, PMID 7608137, PMID 1332308, PMID 8972579, PMID 8203164